Cardiolipin Biosynthesis CL(8:0/11:0/14:0/i-15:0) (SMP0304577)

Organism: Mus musculus
Category: Metabolite Pathway / Metabolic

Summary:
Cardiolipin (CL) is an important component of the inner mitochondrial membrane where it constitutes about 20% of the total lipid composition. It is essential for the optimal function of numerous enzymes that are involved in mitochondrial energy metabolism (Wikipedia). Cardiolipin biosynthesis occurs mainly in the mitochondria, but there also exists an alternative synthesis route for CDP-diacylglycerol that takes place in the endoplasmic reticulum. This second route may supplement this pathway. All membrane-localized enzymes are coloured dark green in the image. First, dihydroxyacetone phosphate (or glycerone phosphate) from glycolysis is used by the cytosolic enzyme glycerol-3-phosphate dehydrogenase [NAD(+)] to synthesize sn-glycerol 3-phosphate. Second, the mitochondrial outer membrane enzyme glycerol-3-phosphate acyltransferase esterifies an acyl-group to the sn-1 position of sn-glycerol 3-phosphate to form 1-acyl-sn-glycerol 3-phosphate (lysophosphatidic acid or LPA). Third, the enzyme 1-acyl-sn-glycerol-3-phosphate acyltransferase converts LPA into phosphatidic acid (PA or 1,2-diacyl-sn-glycerol 3-phosphate) by esterifying an acyl-group to the sn-2 position of the glycerol backbone. PA is then transferred to the inner mitochondrial membrane to continue cardiolipin synthesis. Fourth, magnesium-dependent phosphatidate cytidylyltransferase catalyzes the conversion of PA into CDP-diacylglycerol. Fifth, CDP-diacylglycerol--glycerol-3-phosphate 3-phosphatidyltransferase synthesizes phosphatidylglycerophosphate (PGP). Sixth, phosphatidylglycerophosphatase and protein-tyrosine phosphatase dephosphorylates PGP to form phosphatidylglycerol (PG). Last, cardiolipin synthase catalyzes the synthesis of cardiolipin by transferring a phosphatidyl group from a second CDP-diacylglycerol to PG. It requires a divalent metal cation cofactor.

References:
PMID 3027100, PMID 3755721, PMID 3015943, PMID 1721057, PMID 16682971, PMID 16141072